Gemmata_massiliana (AuReMe/HoloInteract): L-histidine degradation II
Organism: Gemmata massiliana
4 reactions and 4 genes.

- L-histidine -> ammonium + urocanate in the cytosol. histidine ammonia-lyase, encoded by SOIL9_RS35925.
- urocanate + H2O -> 4-imidazolone-5-propanoate in the cytosol. urocanate hydratase, encoded by SOIL9_RS08190.
- 4-imidazolone-5-propanoate + H2O -> N-formimino-L-glutamate in the cytosol. imidazolonepropionase, encoded by SOIL9_RS08180.
- N-formyl-L-glutamate + H2O -> L-glutamate + formate in the cytosol. N-formylglutamate amidohydrolase, encoded by SOIL9_RS36520.